Cardiolipin Biosynthesis CL(i-12:0/i-12:0/17:0/i-18:0) (SMP0431074)

Organism: Mus musculus
Category: Metabolite Pathway / Metabolic

Description:
Cardiolipin (CL) is an important component of the inner mitochondrial membrane where it constitutes about 20% of the total lipid composition. It is essential for the optimal function of numerous enzymes that are involved in mitochondrial energy metabolism (Wikipedia). Cardiolipin biosynthesis occurs mainly in the mitochondria, but there also exists an alternative synthesis route for CDP-diacylglycerol that takes place in the endoplasmic reticulum. This second route may supplement this pathway. All membrane-localized enzymes are coloured dark green in the image. First, dihydroxyacetone phosphate (or glycerone phosphate) from glycolysis is used by the cytosolic enzyme glycerol-3-phosphate dehydrogenase [NAD(+)] to synthesize sn-glycerol 3-phosphate. Second, the mitochondrial outer membrane enzyme glycerol-3-phosphate acyltransferase esterifies an acyl-group to the sn-1 position of sn-glycerol 3-phosphate to form 1-acyl-sn-glycerol 3-phosphate (lysophosphatidic acid or LPA). Third, the enzyme 1-acyl-sn-glycerol-3-phosphate acyltransferase converts LPA into phosphatidic acid (PA or 1,2-diacyl-sn-glycerol 3-phosphate) by esterifying an acyl-group to the sn-2 position of the glycerol backbone. PA is then transferred to the inner mitochondrial membrane to continue cardiolipin synthesis. Fourth, magnesium-dependent phosphatidate cytidylyltransferase catalyzes the conversion of PA into CDP-diacylglycerol. Fifth, CDP-diacylglycerol--glycerol-3-phosphate 3-phosphatidyltransferase synthesizes phosphatidylglycerophosphate (PGP). Sixth, phosphatidylglycerophosphatase and protein-tyrosine phosphatase dephosphorylates PGP to form phosphatidylglycerol (PG). Last, cardiolipin synthase catalyzes the synthesis of cardiolipin by transferring a phosphatidyl group from a second CDP-diacylglycerol to PG. It requires a divalent metal cation cofactor.

Proteins:
Glycerol-3-phosphate dehydrogenase [NAD(+)], cytoplasmic (Gpd1, P13707); Glycerol-3-phosphate dehydrogenase [NAD(+)], cytoplasmic (Gpd1, Q5DTS5); 1-Acyl-sn-glycerol-3-phosphate acyltransferase epsilon (Agpat5, Q9D1E8); 1-acyl-sn-glycerol-3-phosphate acyltransferase epsilon (Agpat5, Q8CGN6); Phosphatidate cytidylyltransferase 2 (Cds2, Q99L43); Phosphatidate cytidylyltransferase 2 (Cds2, Q6NSU1); CDP-diacylglycerol--glycerol-3-phosphate 3-phosphatidyltransferase, mitochondrial (Pgs1, Q8BHF7); CDP-diacylglycerol--glycerol-3-phosphate 3-phosphatidyltransferase, mitochondrial (Pgs1, Q8R4R7); Phosphatidylglycerophosphatase and protein-tyrosine phosphatase 1 (Ptpmt1, Q66GT5); Phosphatidylglycerophosphatase and protein-tyrosine phosphatase 1 (Ptpmt1, Q9D622); Glycerol-3-phosphate acyltransferase; Cardiolipin synthase

Genes in the diagram:
Gpam, Crls1

Metabolites:
CDP-DG(i-12:0/i-12:0); Coenzyme A; Cytidine monophosphate; Cytidine triphosphate; Dihydroxyacetone phosphate; Glycerol 3-phosphate; Hydrogen Ion; Isododecanoyl-CoA; LysoPA(i-12:0/0:0); NAD; NADH; PA(i-12:0/i-12:0); PG(16:0/16:0); PGP(i-12:0/i-12:0); Phosphate; Pyrophosphate; Water

Reactions among these elements:
1. Dihydroxyacetone phosphate + NADH => Glycerol 3-phosphate + NAD; catalyst: Glycerol-3-phosphate dehydrogenase [NAD(+)], cytoplasmic (Gpd1)
2. Isododecanoyl-CoA + Glycerol 3-phosphate => Coenzyme A + LysoPA(i-12:0/0:0); catalyst: Glycerol-3-phosphate acyltransferase
3. LysoPA(i-12:0/0:0) + Isododecanoyl-CoA => PA(i-12:0/i-12:0) + Coenzyme A; catalyst: 1-Acyl-sn-glycerol-3-phosphate acyltransferase epsilon
4. Cytidine triphosphate + PA(i-12:0/i-12:0) => Pyrophosphate + CDP-DG(i-12:0/i-12:0); catalyst: Phosphatidate cytidylyltransferase 2
5. CDP-DG(i-12:0/i-12:0) + Glycerol 3-phosphate => PGP(i-12:0/i-12:0) + Cytidine monophosphate; catalyst: CDP-diacylglycerol--glycerol-3-phosphate 3-phosphatidyltransferase, mitochondrial

References:
PMID 3027100, PMID 3755721, PMID 3015943, PMID 1721057, PMID 16682971, PMID 16141072